One subsystem of 28137.14 (emmamglass/PATHGENN), a genome-scale metabolic model of Prevotella veroralis: 10 reactions and 12 genes.
The model file names no subsystems; reactions are grouped by the subsystem or pathway that their identifiers have in BiGG, VMH, KEGG or MetaCyc, so a group may be only a fragment of its pathway.
The model names genes by KEGG entries, such as pfus:ADJ77_07365. These are probably homologs, not this organism's own genes.

reaction | equation | compartment | EC | gene rule | PMID
5-Amino-6-(5-Phosphoribitylamino)Uracil:Nadp+ 1'-Oxidoreductase | 5-Amino-6--5-phosphoribitylaminouracil + NADP <-> NADPH + H+ + 5-Amino-6--5-phosphoribosylaminouracil | cytosol | 1.1.1.193 | pfus:ADJ77_07365 | -
5-amino-6-(5-phosphoribitylamino)uracil phosphatase | H2O + 5-Amino-6--5-phosphoribitylaminouracil -> 4--1-D-Ribitylamino-5-aminouracil + Phosphate | cytosol | 3.1.3.-, 3.1.3.104 | plen:EIM92_08715 or erm:EYR00_04730 or tbn:TBH_C2646 or sje:AAV35_001515 | -
5-amino-6-(D-ribitylamino)uracil butanedionetransferase | 3-4-dihydroxy-2-butanone4-phosphate + 4--1-D-Ribitylamino-5-aminouracil -> 6-7-Dimethyl-8--1-D-ribityllumazine + 2 H2O + Phosphate + H+ | cytosol | 2.5.1.78 | pfus:ADJ77_09565 | -
6,7-Dimethyl-8-(1-D-ribityl)lumazine:6,7-dimethyl-8-(1-D-ribityl) | H+ + 2 6-7-Dimethyl-8--1-D-ribityllumazine -> Riboflavin + 4--1-D-Ribitylamino-5-aminouracil | cytosol | 2.5.1.9 | pmz:HMPREF0659_A6707 | -
ATP:riboflavin 5'-phosphotransferase | ATP + Riboflavin <-> ADP + FMN | cytosol | 2.7.1.26 | sbr:SY1_23010 or pmz:HMPREF0659_A7207 | -
Fmn Hydrolase | FMN + H2O -> Riboflavin + Phosphate + H+ | cytosol | 3.1.3.-, 3.1.3.102, 3.1.3.2 | erm:EYR00_04730 or tbn:TBH_C2646 or pfus:ADJ77_08240 | -
ATP:FMN adenylyltransferase | ATP + FMN -> FAD + PPi | cytosol | 2.7.7.2 | sbr:SY1_23010 or pmz:HMPREF0659_A7207 | -
3,4-Dihydroxy-2-butanone 4-phosphate synthase | D-Ribulose5-phosphate -> Formate + H+ + 3-4-dihydroxy-2-butanone4-phosphate | cytosol | 4.1.99.12 | pfus:ADJ77_04315 or pcre:NCTC12858_01459 | -
GTP 7,8-8,9-dihydrolase (diphosphate-forming) | 3 H2O + GTP -> PPi + Formate + 3 H+ + 2,5-Diamino-6-(5'-phosphoribosylamino)-4-pyrimidineone | cytosol | 3.5.4.25 | pfus:ADJ77_04315 or pcre:NCTC12858_01459 | -
2,5-Diamino-6-hydroxy-4-(5-phosphoribosylamino)-pyrimidine 2-aminohydrolase | 2,5-Diamino-6-(5'-phosphoribosylamino)-4-pyrimidineone + H2O + H+ -> 5-Amino-6--5-phosphoribosylaminouracil + NH3 | cytosol | 3.5.4.26 | pfus:ADJ77_07365 | -

Genes: pfus:ADJ77_07365, plen:EIM92_08715, erm:EYR00_04730, tbn:TBH_C2646, sje:AAV35_001515, pfus:ADJ77_08240, sbr:SY1_23010, pmz:HMPREF0659_A7207, pfus:ADJ77_09565, pfus:ADJ77_04315, pcre:NCTC12858_01459, pmz:HMPREF0659_A6707

Subsystem: Riboflavin metabolism